panMegasphaera_elsdenii (korem-lab/pymgpipe): Glutathione metabolism
Organism: Megasphaera elsdenii
5 reactions and 6 genes.

- L-3-Cyanoalanine + L-glutamate + H+ <=> gamma-Glutamyl-beta-cyanoalanine + H2O in the cytosol. (5-Glutamyl)-peptide:amino-acid 5-glutamyltransferase, encoded by g.28311.CDS.1683.
- L-3-Cyanoalanine + L-glutamate + 2 H+ => gamma-Glutamyl-3-aminopropiononitrile + CO2 + H2O in the cytosol. (5-Glutamyl)-peptide:amino-acid 5-glutamyltransferase, encoded by g.28311.CDS.1683.
- L-cysteinylglycine + H2O => L-cysteine + Glycine in the cytosol. Alanyl Aminopeptidase (Cys-Gly) (EC 3.4.11.1, 3.4.11.2, 3.4.11.23), encoded by g.28311.CDS.1546 or g.28311.CDS.1367 or g.28311.CDS.1487 or g.28311.CDS.1470.
- L-cysteinylglycine + L-glutamate => Reduced glutathione + H2O in the cytosol. Gamma-glutamyltransferase, encoded by g.28311.CDS.1683.
- 2 Reduced glutathione + Hydrogen peroxide => Oxidized glutathione + 2 H2O in the cytosol. Glutathione Peroxidase, encoded by g.28311.CDS.880.

Genes: g.28311.CDS.1683, g.28311.CDS.1546, g.28311.CDS.1367, g.28311.CDS.1487, g.28311.CDS.1470, g.28311.CDS.880